Path2Models BMID000000140465: Sphingolipid metabolism
Organism: Aggregatibacter aphrophilus (strain NJ8700)
2 reactions and 1 gene.
The model assigns no subsystems; reactions are grouped by the KEGG pathway of their KEGG reaction, so a group may be only a fragment of its pathway. Arrows are two-way because the pipeline did not curate directions.

1. UDP-galactose:beta-D-glucosyl-(1<->1)-ceramide beta-1,4-galactosyltransferase, EC 2.4.1.274, 2.4.1.275
   H(+) + UDP + lactosyl-N-acylsphingosine ⇌ beta-D-glucosyl-(1<->1)-ceramide + UDP-alpha-D-galactose  (intracellular)
   Genes: NT05HA_0966

2. R06099, EC 3.2.1.23
   H2O + lactosyl-N-acylsphingosine ⇌ beta-D-glucosyl-(1<->1)-ceramide + D-galactopyranose  (intracellular)
   Genes: NT05HA_0966